Generated from BioCyc Pathway/Genome Database (SystemsBioinformatics/pub-data): methylglyoxal degradation I
Organism: an organism or community that the file does not name
3 reactions and 2 genes.
The model file names no subsystems; reactions are grouped by the subsystem or pathway that their identifiers have in BiGG, VMH, KEGG or MetaCyc, so a group may be only a fragment of its pathway.

reaction | equation | compartment | EC | gene rule | PMID
DLACTDEHYDROGFAD-RXN: D-lactate dehydrogenase | a ubiquinone [CCO-CYTOSOL] + (R)-lactate [CCO-IN] -> pyruvate [CCO-IN] + an ubiquinol [CCO-CYTOSOL] | several | 1.1.5.12 | - | -
GLYOXII-RXN: S-(2-Hydroxyacyl)glutathione hydrolase | (R)-S-lactoylglutathione + H2O -> (R)-lactate + H+ + glutathione | CCO-CYTOSOL | 3.1.2.6 | BP3213 | -
GLYOXI-RXN: (R)-S-Lactoylglutathione methylglyoxal-lyase (isomerizing) | methylglyoxal + glutathione -> (R)-S-lactoylglutathione | CCO-CYTOSOL | 4.4.1.5 | BP0038 | -